Xenobiotics metabolism in Bacillus cereus VD118
Subsystem of AGORA2 Bacillus cereus VD118, a genome-scale metabolic model of Bacillus cereus VD118, version 2.01. It holds 40 reactions and 48 genes.

1. alcophosphamide:NAD+ oxidoreductase
   Aldophosphamide + H+ + NADH ⇌ Alcophosphamide + NAD+  (cytosol)
   Genes: IIQ_RS13515 or WP_016104993.1 or IIQ_RS11785 or IIQ_RS22900 or WP_016103793.1

2. benzene-1,4-dicarboxylate, NADH:oxygen oxidoreductase
   1,4-Benzenedicarboxylic acid + H+ + NADH + O2 → (3S,4R)-3,4-Dihydroxycyclohexa-1,5-diene-1,4-dicarboxylate + NAD+  (cytosol)
   Genes: WP_016104304.1

3. 2-carboxybenzaldehyde dehydrogenase
   H2O + NAD+ + o-Formylbenzoic acid ⇌ 2 H+ + NADH + Phthalate  (cytosol)
   Genes: IIQ_RS19855 or WP_002014577.1

4. Cycloeucalenol lyase (cyclopropane-decyclizing)
   Cycloeucalenol ⇌ Obtusifoliol  (cytosol)
   Genes: WP_016104540.1 or WP_016103638.1

5. Cyclohexylamine:oxygen oxidoreductase (deaminating)
   Cyclohexylamine + H2O + O2 → Cyclohexanone + Hydrogen peroxide + Ammonium  (cytosol)
   Genes: WP_002112025.1 or IIQ_RS23190

6. cyclohexane-1,2-dione acylhydrolase (decyclizing)
   6-Oxohexanoate + H+ ⇌ Cyclohexan-1,2-dione + H2O  (cytosol)
   Genes: IIQ_RS00815 or WP_002159543.1

7. Acetyl-CoA:chloramphenicol O3-acetyltransferase
   Acetyl-CoA + Chloramphenicol ⇌ Chloramphenicol 3-acetate + CoA  (cytosol)
   Genes: WP_002160170.1 or IIQ_RS24680

8. cis-3-Chloro-2-propene-1-ol:NAD+ oxidoreductase
   cis-3-Chloro-2-propene-1-ol + NAD+ ⇌ cis-3-Chloroallyl aldehyde + H+ + NADH  (cytosol)
   Genes: IIQ_RS22900 or WP_016103793.1 or IIQ_RS13515 or WP_016104993.1 or IIQ_RS11785

9. Cyromazine hydrolase
   Cyclopropylmelamine + H2O + H+ ⇌ N-Cyclopropylammeline + Ammonium  (cytosol)
   Genes: IIQ_RS22700

10. N-Cyclopropylammeline Hydrolase
   N-Cyclopropylammeline + H2O + H+ ⇌ N-Cyclopropylammelide + Ammonium  (cytosol)
   Genes: IIQ_RS22700

11. N-Cyclopropylammelide Hydrolase
   N-Cyclopropylammelide + H2O + H+ ⇌ Cyanuric acid + Cyclopropylamine  (cytosol)
   Genes: IIQ_RS22700

12. Malonyl-CoA:3,4-dichloroaniline N-malonyltransferase
   3,4-Dichloroaniline + Malonyl-CoA ⇌ N-(3,4-Dichlorophenyl)-malonamate + CoA  (cytosol)
   Genes: IIQ_RS17390 or IIQ_RS26750 or WP_016104956.1 or WP_016105588.1

13. Dichloromethane chloride-lyase (chloride-hydrolysing)
   Dichloromethane + H2O ⇌ 2 Hydrochloric Acid + formaldehyde  (cytosol)
   Genes: IIQ_RS07030

14. formaldehyde:NAD+ oxidoreductase (mycothiol-formylating)
   formaldehyde + Mycothiol + NAD+ ⇌ H+ + NADH + S-Formylmycothiol  (cytosol)
   Genes: WP_002014577.1 or IIQ_RS19855

15. 5,6-dihydro-5-fluorouracil amidohydrolase
   5,6-Dihydro-5-fluorouracil + H2O ⇌ alpha-Fluoro-beta-ureidopropionic acid + H+  (cytosol)
   Genes: IIQ_RS17115 or IIQ_RS11645 or IIQ_RS13225 or IIQ_RS05465

16. Diisopropyl-fluorophosphate fluorohydrolase
   H2O + Isoflurophate ⇌ Diisopropyl phosphate + 2 H+ + Hydrogen fluoride  (cytosol)
   Genes: WP_016105632.1

17. 5-deoxy-5-fluorocytidine aminohydrolase
   5-Deoxy-5-fluorocytidine + H2O + H+ ⇌ 5-Deoxy-5-fluorouridine + Ammonium  (cytosol)
   Genes: IIQ_RS21975

18. ATP:5-fluorodeoxyuridine 5-phosphotransferase
   5-Fluorodeoxyuridine + ATP ⇌ 5-Fluorodeoxyuridine monophosphate + ADP  (cytosol)
   Genes: WP_002158654.1

19. 5-fluorouridine monophosphate:diphosphate phospho-alpha-D-ribosyl-transferase
   5-Fluorouracil + H+ + 5-Phospho-alpha-D-ribose 1-diphosphate ⇌ 5-Fluorouridine monophosphate + Diphosphate  (cytosol)
   Genes: WP_002091359.1 or IIQ_RS01140

20. ATP:guanidinoethyyl-methyl-phosphate phosphotransferase
   ATP + Guanidinoethyl methyl phosphate ⇌ ADP + H+ + N-Phosphoguanidinoethyl methyl phosphate  (cytosol)
   Genes: IIQ_RS21045

21. 2-hydroxybiphenyl-2-sulfinate sulfohydrolase
   H2O + 2-(2-Hydroxyphenyl)benzenesulfinate ⇌ 2-Hydroxybiphenyl + H+ + Sulfite  (cytosol)
   Genes: WP_016106062.1 or IIQ_RS21150

22. Trichloroethanol:NAD+ Oxidoreductase, EC 1.1.1.1
   Chloral Hydrate + H+ + NADH → Trichloroethanol + H2O + NAD+  (cytosol)
   Genes: WP_016103793.1 or IIQ_RS22900 or IIQ_RS11785 or IIQ_RS13515 or WP_016104993.1

23. 4-Hydroxymethylsalicylaldehyde: NAD+ Oxidoreductase
   2-Hydroxy-4-hydroxymethyl-benzaldehyde + H2O + NAD+ ⇌ 4-Hydroxymethylsalicylate + 2 H+ + NADH  (cytosol)
   Genes: IIQ_RS19855 or WP_002014577.1

24. 1-Hydroxy-2-naphthaldehyde: NAD+ Oxidoreductase
   1-Hydroxy-2-naphthaldehyde + H2O + NAD+ ⇌ 1-Hydroxy-2-naphthoate + 2 H+ + NADH  (cytosol)
   Genes: IIQ_RS19855 or WP_002014577.1

25. 4-hydroxy-5-phenyltetrahydro-1,3-oxazin-2-one:NAD+ oxidoreductase
   4-Hydroxy-5-phenyltetrahydro-1,3-oxazin-2-one + NAD+ ⇌ 5-Phenyl-1,3-oxazinane-2,4-dione + H+ + NADH  (cytosol)
   Genes: IIQ_RS11785 or IIQ_RS13515 or WP_016104993.1 or WP_016103793.1 or IIQ_RS22900

26. Isopenicillin N epimerase?è
   Isopenicillin N ⇌ Penicillin N  (cytosol)
   Genes: WP_016105097.1 or WP_016103872.1 or WP_002161489.1

27. ATP:5-methyldeoxycytidine-5-phosphate phosphotransferase
   ATP + Deoxy-5-methylcytidylate ⇌ 5-Methyldeoxycytidine diphosphate + ADP  (cytosol)
   Genes: WP_002146098.1 or WP_016104472.1

28. 3-Methylsalicylaldehyde: NAD+ Oxidoreductase
   H2O + 2-Hydroxy-3-methylbenzaldehyde + NAD+ ⇌ 3-Methylsalicylate + 2 H+ + NADH  (cytosol)
   Genes: IIQ_RS19855 or WP_002014577.1

29. 6-mercaptopurin:oxygen oxidoreductase
   Thiopurine + 2 H2O + 2 O2 → 6-Thiourate + 2 Hydrogen peroxide  (cytosol)
   Genes: WP_002160930.1

30. 1-Naphthaldehyde: NAD+ Oxidoreductase
   1-Naphthaldehyde + H2O + NAD+ ⇌ alpha-Naphthoic acid + 2 H+ + NADH  (cytosol)
   Genes: IIQ_RS19855 or WP_002014577.1

31. 2-Naphthaldehyde: NAD+ Oxidoreductase
   2-Naphthaldehyde + H2O + NAD+ ⇌ beta-Naphthoic acid + 2 H+ + NADH  (cytosol)
   Genes: WP_002014577.1 or IIQ_RS19855

32. Penicillin hydrolase
   H2O + Penicillin ⇌ H+ + Penicilloic acid  (cytosol)
   Genes: IIQ_RS11645 or IIQ_RS05465 or IIQ_RS13225 or IIQ_RS17115

33. Penicillin G Hydrolase
   H2O + Penicillin G → Benzylpenicilloic acid + H+  (cytosol)
   Genes: IIQ_RS11645 or IIQ_RS13225 or IIQ_RS05465 or IIQ_RS17115

34. Paraoxon Hydrolase
   H2O + Paraoxon ⇌ 4-nitrophenolate + Diethylphosphoric acid + H+  (cytosol)
   Genes: IIQ_RS07605 or WP_016104250.1

35. Parathion Hydrolase
   H2O + Parathion ⇌ 4-nitrophenolate + Diethylthiophosphoric acid + H+  (cytosol)
   Genes: WP_016104250.1 or IIQ_RS07605

36. 2-phenyl-1,3-propanediol monocarbamate:NAD+ oxidoreductase
   2-Phenyl-1,3-propanediol monocarbamate + NAD+ ⇌ 3-Carbamoyl-2-phenylpropionaldehyde + H+ + NADH  (cytosol)
   Genes: IIQ_RS22900 or WP_016103793.1 or IIQ_RS13515 or WP_016104993.1 or IIQ_RS11785

37. ATP:streptomycin 6-phosphotransferase
   ATP + Streptomycin ⇌ ADP + Streptomycin 6-phosphate  (cytosol)
   Genes: IIQ_RS28410 or IIQ_RS28405

38. trans-3-Chloro-2-propene-1-ol:NAD+ oxidoreductase
   NAD+ + trans-3-Chloro-2-propene-1-ol ⇌ H+ + NADH + trans-3-Chloroallyl aldehyde  (cytosol)
   Genes: IIQ_RS11785 or WP_016104993.1 or IIQ_RS13515 or WP_016103793.1 or IIQ_RS22900

39. 6-thioinosine 5-monophosphate:NAD+ oxidoreductase
   6-Thioinosine 5-monophosphate + H2O + NAD+ ⇌ 6-Thioxanthine 5-monophosphate + H+ + NADH  (cytosol)
   Genes: WP_002159656.1

40. ATP:viomycin O-phosphotransferase
   ATP + Viomycin ⇌ ADP + H+ + O-Phosphoviomycin  (cytosol)
   Genes: WP_016106176.1 or IIQ_RS22580 or WP_033714579.1

Genes: IIQ_RS13515, WP_016104993.1, IIQ_RS11785, IIQ_RS22900, WP_016103793.1, WP_016104304.1, IIQ_RS19855, WP_002014577.1, WP_016104540.1, WP_016103638.1, WP_002112025.1, IIQ_RS23190, IIQ_RS00815, WP_002159543.1, WP_002160170.1, IIQ_RS24680, IIQ_RS22700, IIQ_RS17390, IIQ_RS26750, WP_016104956.1, WP_016105588.1, IIQ_RS07030, IIQ_RS17115, IIQ_RS11645, IIQ_RS13225, IIQ_RS05465, WP_016105632.1, IIQ_RS21975, WP_002158654.1, WP_002091359.1, IIQ_RS01140, IIQ_RS21045, WP_016106062.1, IIQ_RS21150, WP_016105097.1, WP_016103872.1, WP_002161489.1, WP_002146098.1, WP_016104472.1, WP_002160930.1, IIQ_RS07605, WP_016104250.1, IIQ_RS28410, IIQ_RS28405, WP_002159656.1, WP_016106176.1, IIQ_RS22580, WP_033714579.1